Path2Models BMID000000140612: Xylene degradation
Organism: Rhodobacter sphaeroides (strain ATCC 17023 / 2.4.1 / NCIB 8253 / DSM 158)
8 reactions and 7 genes.
The model assigns no subsystems; reactions are grouped by the KEGG pathway of their KEGG reaction, so a group may be only a fragment of its pathway. Arrows are two-way because the pipeline did not curate directions.

- H(+) + 2-Hydroxy-6-keto-2,4-heptadienoate <=> 3-methylcatechol + dioxygen in the intracellular. 3-Methylcatechol:oxygen 2,3-oxidoreductase(decyclizing) (EC 1.13.11.-, 1.13.11.2), encoded by RSP_3021 or MetaCyc_GJAS_3155_MONOMER.
- H(+) + NADH(2-) + dioxygen + p-cumate <=> cis-5,6-dihydroxy-4-isopropylcyclohexa-1,3-dienecarboxylate + NAD(+) in the intracellular. R05247 (EC 1.13.11.-, 1.14.12.-), encoded by RSP_0900.
- H(+) + NADH(2-) + acetyl-CoA(4-) <=> CoA + acetaldehyde + NAD(+) in the intracellular. acetaldehyde:NAD+ oxidoreductase (CoA-acetylating) (EC 1.2.1.10), encoded by MetaCyc_GJAS_3879_MONOMER or MetaCyc_GJAS_930_MONOMER or MetaCyc_GJAS_2974_MONOMER.
- pyruvate + acetaldehyde <=> 4-hydroxy-2-oxopentanoate in the intracellular. 4-hydroxy-2-oxopentanoate pyruvate-lyase (acetaldehyde-forming) (EC 4.1.3.39), no gene assigned.
- H2O + 2-Hydroxy-2,4-pentadienoate <=> 4-hydroxy-2-oxopentanoate in the intracellular. R02601 (EC 4.2.1.-, 4.2.1.80), encoded by MetaCyc_GJAS_1825_MONOMER.
- H(+) + 2-Hydroxy-5-methyl-cis,cis-muconic semialdehyde <=> dioxygen + 4-methylcatechol in the intracellular. 4-Methylcatechol:oxygen 2,3-oxidoreductase(decyclizing) (EC 1.13.11.2), encoded by RSP_3021 or MetaCyc_GJAS_3155_MONOMER.
- 2-Hydroxy-cis-hex-2,4-dienoate + H2O <=> 4-hydroxy-2-oxohexanoate in the intracellular. R05297 (EC 4.2.1.132, 4.2.1.80), no gene assigned.
- pyruvate + propanal <=> 4-hydroxy-2-oxohexanoate in the intracellular. R05298 (EC 4.1.3.-, 4.1.3.39), no gene assigned.

Genes: RSP_0900, RSP_3021, MetaCyc_GJAS_3155_MONOMER, MetaCyc_GJAS_3879_MONOMER, MetaCyc_GJAS_930_MONOMER, MetaCyc_GJAS_2974_MONOMER, MetaCyc_GJAS_1825_MONOMER